AGORA2 Pseudomonas aeruginosa CI27: Ubiquinone and other terpenoid-quinone biosynthesis
Organism: Pseudomonas aeruginosa CI27
22 reactions and 12 genes.
Reactions are grouped by the subsystem they have in other AGORA2 strains.

1. oxidoreductase (2OMMBOX), EC 1.14.13.-
   2-Octaprenyl-3-methyl-6-methoxy-1,4-benzoquinone + NADPH + O2 -> H2O + NADP+ + 2-Octaprenyl-3-methyl-5-hydroxy-6-methoxy-1,4-benzoquinone  (cytoplasm)
   Genes: 1163396.3.5893_16.peg or 1163396.3.814_16.peg
   MetaNetX MNXR60025

2. 3-demethylubiquinone-9 3-o-methyltransferase (DMQMT2), EC 2.1.1.64
   S-Adenosyl-L-methionine + 2-Octaprenyl-3-methyl-5-hydroxy-6-methoxy-1,4-benzoquinone <-> S-Adenosyl-L-homocysteine + Ubiquinone-8  (cytoplasm)
   Genes: 1163396.3.1946_11.peg or 1163396.3.1946_11.peg
   MetaNetX MNXR85363

3. S-adenosylmethione:2-demthylmenaquinone methyltransferase (menaquinone 8) (AMMQT8r)
   2-Demethylmenaquinone 8 + S-Adenosyl-L-methionine <-> S-Adenosyl-L-homocysteine + H+ + Menaquinone 8  (cytoplasm)
   Genes: 1163396.3.5729.peg
   MetaNetX MNXR68360

4. Chorismate pyruvate lyase (CHRPL), EC 4.1.3.40
   chorismate -> 4-hydroxybenzoate + Pyruvate  (cytoplasm)
   Genes: 1163396.3.6035_1.peg
   MetaNetX MNXR1161

5. Hydroxybenzoate octaprenyltransferase (HBZOPT), EC 2.5.1.39
   4-hydroxybenzoate + all-trans-Octaprenyl diphosphate -> 3-Octaprenyl-4-hydroxybenzoate + Diphosphate  (cytoplasm)
   Genes: 1163396.3.6036_4.peg
   MetaNetX MNXR55621

6. Octaprenyl-hydroxybenzoate decarboxylase (OPHBDC), EC 4.1.1.-
   3-Octaprenyl-4-hydroxybenzoate + H+ -> 2-Octaprenylphenol + CO2  (cytoplasm)
   Genes: 1163396.3.5910_6.peg
   MetaNetX MNXR3978

7. R04987 (NOPHMO), EC 1.14.13.-
   2-Octaprenylphenol + H+ + NADPH + O2 -> 2-Octaprenyl-6-hydroxyphenol + H2O + NADP+  (cytoplasm)
   Genes: 1163396.3.5893_16.peg
   MetaNetX MNXR15867

8. 2-octaprenyl-6-hydroxyphenol methylase (OHPHM), EC 2.1.1.222, 2.1.1.64
   2-Octaprenyl-6-hydroxyphenol + S-Adenosyl-L-methionine -> 2-Octaprenyl-6-methoxyphenol + S-Adenosyl-L-homocysteine + H+  (cytoplasm)
   Genes: 1163396.3.1946_11.peg or 1163396.3.1946_11.peg
   MetaNetX MNXR3953

9. 2-octaprenyl-6-methoxyphenol hydroxylase (2OMPHH), EC 1.14.13.-
   2-Octaprenyl-6-methoxyphenol + O2 -> 2-Octaprenyl-6-methoxy-1,4-benzoquinone + H2O  (cytoplasm)
   Genes: 1163396.3.5895.peg
   MetaNetX MNXR80794

10. 2-octaprenyl-6-methoxyphenol hydroxylase (anaerobic) (OMPHHX3), EC 1.14.13.-
   2-Octaprenyl-6-methoxyphenol + 2 ATP + 3 H2O + NAD+ -> 2-Octaprenyl-6-methoxy-1,4-benzoquinol + 2 ADP + 3 H+ + NADH + 2 phosphate  (cytoplasm)

11. 2-Octaprenyl-6-methoxy-benzoquinol methylase (OMBZLM), EC 2.1.1.201
   2-Octaprenyl-6-methoxy-1,4-benzoquinol + S-Adenosyl-L-methionine -> 2-Octaprenyl-3-methyl-6-methoxy- 1,4-benzoquinol + S-Adenosyl-L-homocysteine + H+  (cytoplasm)
   MetaNetX MNXR69584

12. 2-Octaprenyl-3-methyl-6-methoxy-1,4-benzoquinol hydroxylase (anaerobic) (OMMBLHX3), EC 1.14.13.-
   2-Octaprenyl-3-methyl-6-methoxy- 1,4-benzoquinol + 2 ATP + 3 H2O + NAD+ -> 2-Octaprenyl-3-methyl-5-hydroxy-6-methoxy-1,4-benzoquinol + 2 ADP + 3 H+ + NADH + 2 phosphate  (cytoplasm)
   MetaNetX MNXR69587

13. 3-Dimethylubiquinonol 3-methyltransferase (DMQMT), EC 2.1.1.64
   2-Octaprenyl-3-methyl-5-hydroxy-6-methoxy-1,4-benzoquinol + S-Adenosyl-L-methionine -> S-Adenosyl-L-homocysteine + H+ + Ubiquinol-8  (cytoplasm)
   MetaNetX MNXR1632

14. 2-Octaprenylphenol hydroxylase (anaerobic) (OPHHX3)
   2-Octaprenylphenol + 2 ATP + 3 H2O + NAD+ -> 2-Octaprenyl-6-hydroxyphenol + 2 ADP + 3 H+ + NADH + 2 phosphate  (cytoplasm)
   MetaNetX MNXR3981

15. 2 succinyl 6 hydroxy 2 4 cyclohexadiene 1 carboxylate synthase (2S6HCC), EC 4.2.99.20, 2.2.1.9
   2-Oxoglutarate + H+ + Isochorismate <-> 2-Succinyl-6-hydroxy-2,4-cyclohexadiene-1-carboxylate + CO2 + Pyruvate  (cytoplasm)
   MetaNetX MNXR27537

16. O-succinylbenzoate-CoA synthase (SUCBZS), EC 4.2.1.-
   2-Succinyl-6-hydroxy-2,4-cyclohexadiene-1-carboxylate -> H2O + o-Succinylbenzoate  (cytoplasm)
   MetaNetX MNXR4945

17. o-succinylbenzoate-CoA ligase (SUCBZL), EC 6.2.1.26
   ATP + CoA + o-Succinylbenzoate -> AMP + Diphosphate + O-Succinylbenzoyl-CoA  (cytoplasm)
   MetaNetX MNXR4944

18. 1,4-dihydroxy-2-naphthoyl-CoA synthase (DHNAS)
   H+ + O-Succinylbenzoyl-CoA -> 1,4-Dihydroxy-2-naphthoyl-CoA + H2O  (cytoplasm)
   Genes: PACI27_RS16060 or WP_003088593.1

19. 1,4-dihydroxy-2-naphthoyl-CoA hydrolase (NCOAH)
   1,4-Dihydroxy-2-naphthoyl-CoA + H2O -> CoA + 1,4-Dihydroxy-2-naphthoate + H+  (cytoplasm)
   Genes: 1163396.3.3652.peg

20. 1,4-dihydroxy-2-naphthoate octaprenyltransferase (DHNAOT4), EC 2.5.1.74
   1,4-Dihydroxy-2-naphthoate + H+ + all-trans-Octaprenyl diphosphate -> 2-Demethylmenaquinol 8 + CO2 + Diphosphate  (cytoplasm)
   MetaNetX MNXR55224

21. S-adenosylmethione:2-demthylmenaquinole methyltransferase (menaquinone 8) (AMMQLT8), EC 2.1.1.163
   2-Demethylmenaquinol 8 + S-Adenosyl-L-methionine -> S-Adenosyl-L-homocysteine + H+ + Menaquinol 8  (cytoplasm)
   MetaNetX MNXR710

22. isochorismate synthase (ICHORS), EC 5.4.99.6
   chorismate <-> Isochorismate  (cytoplasm)
   Genes: 1163396.3.776.peg
   MetaNetX MNXR3070